Complex Alcohol Metabolism in Cupriavidus necator H16
Subsystem of iCN1361 (SBRCNottingham/CnecatorGSM), a genome-scale metabolic model of Cupriavidus necator H16. It holds 4 reactions and 12 genes.
The model file names no subsystems; reactions are grouped by the subsystem or pathway that their identifiers have in BiGG, VMH, KEGG or MetaCyc, so a group may be only a fragment of its pathway.

1. RXN-7657 (R_RXN_7657), EC 1.1.1.1
   isobutanol + NAD+ <=> isobutanal + NADH + H+  (cytosol)
   Genes: (G_PHG229 [PHG229] and G_PHG230 [PHG230]) or h16_A0861 [H16_A0861] or h16_A1591 [H16_A1591] or h16_B0517 [H16_B0517] or adhP [H16_B1433] or h16_B1699 [H16_B1699] or h16_B1745 [H16_B1745] or h16_B2470 [H16_B2470] or adh [H16_A0757] or h16_A3330 [H16_A3330] or rplK [H16_A3501]

2. RXN-7693 (R_RXN_7693), EC 1.1.1.1
   3-methylbutanol + NAD+ <=> 3-methylbutanal + NADH + H+  (cytosol)
   Genes: (G_PHG229 [PHG229] and G_PHG230 [PHG230]) or h16_A0861 [H16_A0861] or h16_A1591 [H16_A1591] or h16_B0517 [H16_B0517] or adhP [H16_B1433] or h16_B1699 [H16_B1699] or h16_B1745 [H16_B1745] or h16_B2470 [H16_B2470] or adh [H16_A0757] or h16_A3330 [H16_A3330] or rplK [H16_A3501]

3. RXN-7694 (R_RXN_7694), EC 1.1.1.1
   2-methylbutanol + NAD+ => 2-methylbutanal + NADH + H+  (cytosol)
   Genes: (G_PHG229 [PHG229] and G_PHG230 [PHG230]) or h16_A0861 [H16_A0861] or h16_A1591 [H16_A1591] or h16_B0517 [H16_B0517] or adhP [H16_B1433] or h16_B1699 [H16_B1699] or h16_B1745 [H16_B1745] or h16_B2470 [H16_B2470] or adh [H16_A0757] or h16_A3330 [H16_A3330] or rplK [H16_A3501]

4. RXN-7700 (R_RXN_7700), EC 1.1.1.1
   2-phenylethanol + NAD+ => NADH + phenylacetaldehyde + H+  (cytosol)
   Genes: (G_PHG229 [PHG229] and G_PHG230 [PHG230]) or h16_A0861 [H16_A0861] or h16_A1591 [H16_A1591] or h16_B0517 [H16_B0517] or adhP [H16_B1433] or h16_B1699 [H16_B1699] or h16_B1745 [H16_B1745] or h16_B2470 [H16_B2470] or adh [H16_A0757] or h16_A3330 [H16_A3330] or rplK [H16_A3501]

Genes: G_PHG229, G_PHG230, h16_A0861, h16_A1591, h16_B0517, adhP, h16_B1699, h16_B1745, h16_B2470, adh, h16_A3330, rplK